One subsystem of Mus musculus (SchroederLabWSU/ecMMU1868-TPS), a genome-scale metabolic model of Mus musculus: 367 reactions and 16 genes (part 1 of 2).

1. Transport of 12 Hydroxy Arachidonic Acid, Endoplasmatic Reticulum, Active Transport
   12 Hydroxy Arachidonic Acid [endoplasmic_reticulum] + Adenosine Triphosphate [endoplasmic_reticulum] + Water [endoplasmic_reticulum] -> 12 Hydroxy Arachidonic Acid [cytoplasm] + Adenosine Diphosphate [endoplasmic_reticulum] + Proton [endoplasmic_reticulum] + Orthophosphate [endoplasmic_reticulum]

2. Transport of 18 Hydroxy Arachidonic Acid, Endoplasmatic Reticulum, Active Transport
   18 Hydroxy Arachidonic Acid [endoplasmic_reticulum] + Adenosine Triphosphate [endoplasmic_reticulum] + Water [endoplasmic_reticulum] -> 18 Hydroxy Arachidonic Acid [cytoplasm] + Adenosine Diphosphate [endoplasmic_reticulum] + Proton [endoplasmic_reticulum] + Orthophosphate [endoplasmic_reticulum]

3. Transport of 5Alpha-Androstane-3, 17-Dione, Endoplasmatic Reticulum
   5Alpha-Androstane-3,17-Dione [endoplasmic_reticulum] + Adenosine Triphosphate [cytoplasm] + Water [cytoplasm] -> Adenosine Diphosphate [cytoplasm] + 5Alpha-Androstane-3,17-Dione [cytoplasm] + Proton [cytoplasm] + Orthophosphate [cytoplasm]

4. ADP/ATP transporter, endoplasmic reticulum, EC 2.7.4.6
   Adenosine Diphosphate [endoplasmic_reticulum] + Adenosine Triphosphate [cytoplasm] -> Adenosine Diphosphate [cytoplasm] + Adenosine Triphosphate [endoplasmic_reticulum]

5. ADP/ATP transporter, endoplasmic reticulum (reversible), EC 2.7.4.6
   Adenosine Diphosphate [cytoplasm] + Adenosine Triphosphate [endoplasmic_reticulum] -> Adenosine Diphosphate [endoplasmic_reticulum] + Adenosine Triphosphate [cytoplasm]

6. AMP/ATP transporter, endoplasmic reticulum
   Adenosine Monophosphate [endoplasmic_reticulum] + Adenosine Triphosphate [cytoplasm] -> Adenosine Monophosphate [cytoplasm] + Adenosine Triphosphate [endoplasmic_reticulum]

7. AMP/ATP transporter, endoplasmic reticulum (reversible)
   Adenosine Monophosphate [cytoplasm] + Adenosine Triphosphate [endoplasmic_reticulum] -> Adenosine Monophosphate [endoplasmic_reticulum] + Adenosine Triphosphate [cytoplasm]

8. Transport of 15(R)-HEPE, Endoplasmatic Reticulum, Active Transport
   15R-Hydroxy-5Z,8Z,11Z,13E,17Z-Eicosapentaenoic Acid [endoplasmic_reticulum] + Adenosine Triphosphate [endoplasmic_reticulum] + Water [endoplasmic_reticulum] -> 15R-Hydroxy-5Z,8Z,11Z,13E,17Z-Eicosapentaenoic Acid [cytoplasm] + Adenosine Diphosphate [endoplasmic_reticulum] + Proton [endoplasmic_reticulum] + Orthophosphate [endoplasmic_reticulum]

9. CO2 endoplasmic reticular transport via diffusion
   Carbon Dioxide [cytoplasm] -> Carbon Dioxide [endoplasmic_reticulum]

10. CO2 endoplasmic reticular transport via diffusion (reversible)
   Carbon Dioxide [endoplasmic_reticulum] -> Carbon Dioxide [cytoplasm]

11. COA transporter, endoplasmic reticulum
   Coenzyme A [cytoplasm] -> Coenzyme A [endoplasmic_reticulum]

12. COA transporter, endoplasmic reticulum (reversible)
   Coenzyme A [endoplasmic_reticulum] -> Coenzyme A [cytoplasm]

13. Diacylglycerol ER export
   Diglyceride [endoplasmic_reticulum] -> Diglyceride [cytoplasm]

14. Dihydroceramide Transport, Endoplasmatic Reticulum
   Dihydroceramide [cytoplasm] -> Dihydroceramide [endoplasmic_reticulum]

15. Transport of Desmosterol, Endoplasmatic Reticulum, within Lipoproteins
   Desmosterol [endoplasmic_reticulum] -> Desmosterol [cytoplasm]

16. Transport of 16Alpha-Hydroxydehydroepiandrosterone, Endoplasmatic Reticulum
   Adenosine Triphosphate [cytoplasm] + 16Alpha-Hydroxydehydroepiandrosterone [endoplasmic_reticulum] + Water [cytoplasm] -> Adenosine Diphosphate [cytoplasm] + 16Alpha-Hydroxydehydroepiandrosterone [cytoplasm] + Proton [cytoplasm] + Orthophosphate [cytoplasm]

17. FADH2 transporter, endoplasmic reticulum
   Flavin Adenine Dinucleotide Reduced [cytoplasm] -> Flavin Adenine Dinucleotide Reduced [endoplasmic_reticulum]

18. FAD transporter, endoplasmic reticulum
   Flavin Adenine Dinucleotide Oxidized [endoplasmic_reticulum] -> Flavin Adenine Dinucleotide Oxidized [cytoplasm]

19. Glucosaminyl-acylphosphatidylinositol ER flippase
   Glucosaminyl-Acylphosphatidylinositol [cytoplasm] -> Glucosaminyl-Acylphosphatidylinositol [endoplasmic_reticulum]

20. Glucuronate endoplasmic reticular transport
   D-Glucuronate [cytoplasm] -> D-Glucuronate [endoplasmic_reticulum]

21. Gulonolactone endoplasmic reticular transport
   L-Gulono-1,4-Lactone [cytoplasm] -> L-Gulono-1,4-Lactone [endoplasmic_reticulum]

22. L-gulonate endoplasmic reticular export
   L-Gulonate [endoplasmic_reticulum] -> L-Gulonate [cytoplasm]

23. H2O endoplasmic reticulum transport
   Water [cytoplasm] -> Water [endoplasmic_reticulum]

24. H2O endoplasmic reticulum transport (reversible)
   Water [endoplasmic_reticulum] -> Water [cytoplasm]

25. Transport of Cholesterol-Ester-Palm, Endoplasmatic Reticulum, within Lipoproteins
   Cholest-5-En-3Beta-Yl Hexadecanoate [endoplasmic_reticulum] -> Cholest-5-En-3Beta-Yl Hexadecanoate [cytoplasm]

26. HMR 0966
   5-Hydroxyeicosatetraenoate [cytoplasm] -> 5-Hydroxyeicosatetraenoate [endoplasmic_reticulum]

27. HMR 7257
   Dolichyl Phosphate [endoplasmic_reticulum] -> Dolichyl Phosphate [cytoplasm]

28. HMR 9625
   1,2-Diacylglycerol-Ld-Pe-Pool [endoplasmic_reticulum] -> 1,2-Diacylglycerol-Ld-Pe-Pool [cytoplasm]

29. H transporter, endoplasmic reticulum
   Proton [cytoplasm] -> Proton [endoplasmic_reticulum]

30. H transporter, endoplasmic reticulum (reversible)
   Proton [endoplasmic_reticulum] -> Proton [cytoplasm]

31. Transport of Lanosterol, Endoplasmic Reticulum
   Lanosterol [endoplasmic_reticulum] -> Lanosterol [cytoplasm]

32. NADH transporter, endoplasmic reticulum
   Nicotinamide Adenine Dinucleotide - Reduced [cytoplasm] -> Nicotinamide Adenine Dinucleotide - Reduced [endoplasmic_reticulum]

33. NADPH transporter, endoplasmic reticulum
   Nicotinamide Adenine Dinucleotide Phosphate - Reduced [cytoplasm] -> Nicotinamide Adenine Dinucleotide Phosphate - Reduced [endoplasmic_reticulum]

34. NADP transporter, endoplasmic reticulum
   Nicotinamide Adenine Dinucleotide Phosphate [endoplasmic_reticulum] -> Nicotinamide Adenine Dinucleotide Phosphate [cytoplasm]

35. NAD transporter, endoplasmic reticulum
   Nicotinamide Adenine Dinucleotide [endoplasmic_reticulum] -> Nicotinamide Adenine Dinucleotide [cytoplasm]

36. Ammonia Er Transport, Diffusion
   Ammonium [cytoplasm] -> Ammonium [endoplasmic_reticulum]

37. Ammonia Er Transport, Diffusion (reversible)
   Ammonium [endoplasmic_reticulum] -> Ammonium [cytoplasm]

38. O2  transport  endoplasmic reticulum
   Oxygen [cytoplasm] -> Oxygen [endoplasmic_reticulum]

39. O2  transport  endoplasmic reticulum (reversible)
   Oxygen [endoplasmic_reticulum] -> Oxygen [cytoplasm]

40. Phytoceramide Transport, Endoplasmatic Reticulum
   Phytoceramide [cytoplasm] -> Phytoceramide [endoplasmic_reticulum]

41. Phytosphingosine Transport, from Er to Cytosol (Flippase?)
   Phytosphingosine [endoplasmic_reticulum] -> Phytosphingosine [cytoplasm]

42. Phosphate transport, endoplasmic reticulum
   Orthophosphate [endoplasmic_reticulum] + 1.38533 prot_Q9Z295 [cytoplasm] -> Orthophosphate [cytoplasm]
   Genes: Slc37a4

43. Phosphate transport, endoplasmic reticulum (reversible)
   Orthophosphate [cytoplasm] + 1.38533 prot_Q9Z295 [cytoplasm] -> Orthophosphate [endoplasmic_reticulum]
   Genes: Slc37a4

44. Diphosphate transporter, endoplasmic reticulum
   Diphosphate [cytoplasm] -> Diphosphate [endoplasmic_reticulum]

45. Diphosphate transporter, endoplasmic reticulum (reversible)
   Diphosphate [endoplasmic_reticulum] -> Diphosphate [cytoplasm]

46. Retinoyl glucuronide efflux (13-cis) from ER
   13-Cis-Retinoyl Glucuronide [endoplasmic_reticulum] -> 13-Cis-Retinoyl Glucuronide [cytoplasm]

47. Retinoyl glucuronide efflux (13-cis)
   13-Cis-Retinoyl Glucuronide [cytoplasm] -> 13-Cis-Retinoyl Glucuronide [extracellular]

48. Retinoyl glucuronide efflux from ER
   Retinoyl Glucuronide [endoplasmic_reticulum] -> Retinoyl Glucuronide [cytoplasm]

49. Retinoic acid transport in ER
   All-Trans-Retinoate [cytoplasm] -> All-Trans-Retinoate [endoplasmic_reticulum]

50. Retinoic acid transport in ER (13-cis)
   13-Cis-Retinoate [cytoplasm] -> 13-Cis-Retinoate [endoplasmic_reticulum]

51. Squalene endoplamic reticular transport
   Squalene [endoplasmic_reticulum] -> Squalene [cytoplasm]

52. UDPgalactose Transport, Endoplasmatic Reticulum
   Uridine-5'-Diphosphate-D-Galactose [cytoplasm] -> Uridine-5'-Diphosphate-D-Galactose [endoplasmic_reticulum]

53. Transport of W-Hydroxyl Arachidonic Acid, Intracellular
   Adenosine Triphosphate [endoplasmic_reticulum] + Water [endoplasmic_reticulum] + W-Hydroxyl Arachidonic Acid [endoplasmic_reticulum] -> Adenosine Diphosphate [endoplasmic_reticulum] + Proton [endoplasmic_reticulum] + Orthophosphate [endoplasmic_reticulum] + W-Hydroxyl Arachidonic Acid [cytoplasm]

54. Transport of (24S)-24-Hydroxycholesterol, Endoplasmatic Reticulum, within Lipoproteins
   (24S)-24-Hydroxycholesterol [endoplasmic_reticulum] -> (24S)-24-Hydroxycholesterol [cytoplasm]

55. Transport of 25-Hydroxycholesterol, Endoplasmatic Reticulum, within Lipoproteins
   25-Hydroxycholesterol [endoplasmic_reticulum] -> 25-Hydroxycholesterol [cytoplasm]

56. Transport reaction
   Myo-Inositol [cytoplasm] -> Myo-Inositol [endoplasmic_reticulum]

57. Transport reaction
   Arachidonate [lysosome] -> Arachidonate [endoplasmic_reticulum]

58. Intracellular transport (reversible)
   Arachidonate [endoplasmic_reticulum] -> Arachidonate [cytoplasm]

59. Intracellular transport
   Arachidonate [cytoplasm] -> Arachidonate [endoplasmic_reticulum]

60. Utilized transport (reversible)
   Arachidonate [endoplasmic_reticulum] + L-Carnitine [cytoplasm] -> Arachidonate [cytoplasm] + L-Carnitine [endoplasmic_reticulum]

61. Utilized transport
   Arachidonate [cytoplasm] + L-Carnitine [endoplasmic_reticulum] -> Arachidonate [endoplasmic_reticulum] + L-Carnitine [cytoplasm]

62. HMR 2817
   L-Carnitine [cytoplasm] + 3.88875 prot_Q3USA0 [cytoplasm] + O-Octadecanoyl-R-Carnitine [endoplasmic_reticulum] -> L-Carnitine [endoplasmic_reticulum] + O-Octadecanoyl-R-Carnitine [cytoplasm]
   Genes: Slc22a5

63. HMR 2817 (reversible)
   L-Carnitine [endoplasmic_reticulum] + 3.88875 prot_Q3USA0 [cytoplasm] + O-Octadecanoyl-R-Carnitine [cytoplasm] -> L-Carnitine [cytoplasm] + O-Octadecanoyl-R-Carnitine [endoplasmic_reticulum]
   Genes: Slc22a5

64. HMR 2821
   L-Carnitine [cytoplasm] + L-Oleoylcarnitine [endoplasmic_reticulum] + 3.88875 prot_Q3USA0 [cytoplasm] -> L-Carnitine [endoplasmic_reticulum] + L-Oleoylcarnitine [cytoplasm]
   Genes: Slc22a5

65. Carnitine O-Acetyltransferase (reversible)
   L-Carnitine [endoplasmic_reticulum] + 0.195369 prot_H7BX88 [cytoplasm] + Stearoyl Coenzyme A (N-C18:0 Coenzyme A) [endoplasmic_reticulum] -> Coenzyme A [endoplasmic_reticulum] + O-Octadecanoyl-R-Carnitine [endoplasmic_reticulum]
   Genes: Crat

66. Carnitine O-Acetyltransferase
   Coenzyme A [endoplasmic_reticulum] + 0.195369 prot_H7BX88 [cytoplasm] + O-Octadecanoyl-R-Carnitine [endoplasmic_reticulum] -> L-Carnitine [endoplasmic_reticulum] + Stearoyl Coenzyme A (N-C18:0 Coenzyme A) [endoplasmic_reticulum]
   Genes: Crat

67. HMR 2821 (reversible)
   L-Carnitine [endoplasmic_reticulum] + L-Oleoylcarnitine [cytoplasm] + 3.88875 prot_Q3USA0 [cytoplasm] -> L-Carnitine [cytoplasm] + L-Oleoylcarnitine [endoplasmic_reticulum]
   Genes: Slc22a5

68. HMR 2851
   Docosanoylcarnitine [endoplasmic_reticulum] + L-Carnitine [cytoplasm] + 3.88875 prot_Q3USA0 [cytoplasm] -> Docosanoylcarnitine [cytoplasm] + L-Carnitine [endoplasmic_reticulum]
   Genes: Slc22a5

69. HMR 2851 (reversible)
   Docosanoylcarnitine [cytoplasm] + L-Carnitine [endoplasmic_reticulum] + 3.88875 prot_Q3USA0 [cytoplasm] -> Docosanoylcarnitine [endoplasmic_reticulum] + L-Carnitine [cytoplasm]
   Genes: Slc22a5

70. Carnitine O-Acetyltransferase
   Docosanoylcarnitine [endoplasmic_reticulum] + Coenzyme A [endoplasmic_reticulum] + 0.195369 prot_H7BX88 [cytoplasm] -> L-Carnitine [endoplasmic_reticulum] + Docosanoyl Coenzyme A [endoplasmic_reticulum]
   Genes: Crat

71. Carnitine O-Acetyltransferase (reversible)
   L-Carnitine [endoplasmic_reticulum] + Octadecenoyl Coenzyme A (N-C18:1 Coenzyme A) [endoplasmic_reticulum] + 0.195369 prot_H7BX88 [cytoplasm] -> Coenzyme A [endoplasmic_reticulum] + L-Oleoylcarnitine [endoplasmic_reticulum]
   Genes: Crat

72. Carnitine O-Acetyltransferase
   Coenzyme A [endoplasmic_reticulum] + L-Oleoylcarnitine [endoplasmic_reticulum] + 0.195369 prot_H7BX88 [cytoplasm] -> L-Carnitine [endoplasmic_reticulum] + Octadecenoyl Coenzyme A (N-C18:1 Coenzyme A) [endoplasmic_reticulum]
   Genes: Crat

73. Carnitine O-Acetyltransferase (reversible)
   L-Carnitine [endoplasmic_reticulum] + Docosanoyl Coenzyme A [endoplasmic_reticulum] + 0.195369 prot_H7BX88 [cytoplasm] -> Docosanoylcarnitine [endoplasmic_reticulum] + Coenzyme A [endoplasmic_reticulum]
   Genes: Crat

74. HMR 2857 (reversible)
   Octadecatrienoylcarnitine [cytoplasm] + L-Carnitine [endoplasmic_reticulum] + 1.14117 prot_Q3USA0 [cytoplasm] -> Octadecatrienoylcarnitine [endoplasmic_reticulum] + L-Carnitine [cytoplasm]
   Genes: Slc22a5

75. HMR 2857
   Octadecatrienoylcarnitine [endoplasmic_reticulum] + L-Carnitine [cytoplasm] + 1.14117 prot_Q3USA0 [cytoplasm] -> Octadecatrienoylcarnitine [cytoplasm] + L-Carnitine [endoplasmic_reticulum]
   Genes: Slc22a5

76. Carnitine O-Acetyltransferase (reversible)
   L-Carnitine [endoplasmic_reticulum] + Alpha-Linolenoyl Coenzyme A [endoplasmic_reticulum] + 0.195369 prot_H7BX88 [cytoplasm] -> Octadecatrienoylcarnitine [endoplasmic_reticulum] + Coenzyme A [endoplasmic_reticulum]
   Genes: Crat

77. Carnitine O-Acetyltransferase
   Octadecatrienoylcarnitine [endoplasmic_reticulum] + Coenzyme A [endoplasmic_reticulum] + 0.195369 prot_H7BX88 [cytoplasm] -> L-Carnitine [endoplasmic_reticulum] + Alpha-Linolenoyl Coenzyme A [endoplasmic_reticulum]
   Genes: Crat

78. HMR 2861
   L-Carnitine [endoplasmic_reticulum] + 3.88875 prot_Q3USA0 [cytoplasm] + 6Z,9Z,12Z,15Z-Octadecatetraenoylcarnitine [cytoplasm] -> L-Carnitine [cytoplasm] + 6Z,9Z,12Z,15Z-Octadecatetraenoylcarnitine [endoplasmic_reticulum]
   Genes: Slc22a5

79. HMR 2861 (reversible)
   L-Carnitine [cytoplasm] + 3.88875 prot_Q3USA0 [cytoplasm] + 6Z,9Z,12Z,15Z-Octadecatetraenoylcarnitine [endoplasmic_reticulum] -> L-Carnitine [endoplasmic_reticulum] + 6Z,9Z,12Z,15Z-Octadecatetraenoylcarnitine [cytoplasm]
   Genes: Slc22a5

80. Carnitine O-Acetyltransferase
   L-Carnitine [endoplasmic_reticulum] + 0.195369 prot_H7BX88 [cytoplasm] + Stearidonoyl Coenzyme A [endoplasmic_reticulum] -> Coenzyme A [endoplasmic_reticulum] + 6Z,9Z,12Z,15Z-Octadecatetraenoylcarnitine [endoplasmic_reticulum]
   Genes: Crat

81. Carnitine O-Acetyltransferase (reversible)
   Coenzyme A [endoplasmic_reticulum] + 0.195369 prot_H7BX88 [cytoplasm] + 6Z,9Z,12Z,15Z-Octadecatetraenoylcarnitine [endoplasmic_reticulum] -> L-Carnitine [endoplasmic_reticulum] + Stearidonoyl Coenzyme A [endoplasmic_reticulum]
   Genes: Crat

82. HMR 2865
   L-Carnitine [endoplasmic_reticulum] + 3.88875 prot_Q3USA0 [cytoplasm] + 5Z,8Z,11Z,14Z,17Z-Eicosapentaenoylcarnitine [cytoplasm] -> L-Carnitine [cytoplasm] + 5Z,8Z,11Z,14Z,17Z-Eicosapentaenoylcarnitine [endoplasmic_reticulum]
   Genes: Slc22a5

83. HMR 2865 (reversible)
   L-Carnitine [cytoplasm] + 3.88875 prot_Q3USA0 [cytoplasm] + 5Z,8Z,11Z,14Z,17Z-Eicosapentaenoylcarnitine [endoplasmic_reticulum] -> L-Carnitine [endoplasmic_reticulum] + 5Z,8Z,11Z,14Z,17Z-Eicosapentaenoylcarnitine [cytoplasm]
   Genes: Slc22a5

84. Carnitine O-Acetyltransferase
   L-Carnitine [endoplasmic_reticulum] + 0.195369 prot_H7BX88 [cytoplasm] + Eicosa-5,8,11,14,17-All-Cis-Pentaenoyl Coenzyme A [endoplasmic_reticulum] -> Coenzyme A [endoplasmic_reticulum] + 5Z,8Z,11Z,14Z,17Z-Eicosapentaenoylcarnitine [endoplasmic_reticulum]
   Genes: Crat

85. Carnitine O-Acetyltransferase (reversible)
   Coenzyme A [endoplasmic_reticulum] + 0.195369 prot_H7BX88 [cytoplasm] + 5Z,8Z,11Z,14Z,17Z-Eicosapentaenoylcarnitine [endoplasmic_reticulum] -> L-Carnitine [endoplasmic_reticulum] + Eicosa-5,8,11,14,17-All-Cis-Pentaenoyl Coenzyme A [endoplasmic_reticulum]
   Genes: Crat

86. HMR 2884 (reversible)
   L-Carnitine [endoplasmic_reticulum] + Gamma-Linolenoylcarnitine [cytoplasm] + 3.88875 prot_Q3USA0 [cytoplasm] -> L-Carnitine [cytoplasm] + Gamma-Linolenoylcarnitine [endoplasmic_reticulum]
   Genes: Slc22a5

87. HMR 2884
   L-Carnitine [cytoplasm] + Gamma-Linolenoylcarnitine [endoplasmic_reticulum] + 3.88875 prot_Q3USA0 [cytoplasm] -> L-Carnitine [endoplasmic_reticulum] + Gamma-Linolenoylcarnitine [cytoplasm]
   Genes: Slc22a5

88. Carnitine O-Acetyltransferase (reversible)
   L-Carnitine [endoplasmic_reticulum] + Gamma-Linolenoyl Coenzyme A [endoplasmic_reticulum] + 0.195369 prot_H7BX88 [cytoplasm] -> Coenzyme A [endoplasmic_reticulum] + Gamma-Linolenoylcarnitine [endoplasmic_reticulum]
   Genes: Crat

89. Carnitine O-Acetyltransferase
   Coenzyme A [endoplasmic_reticulum] + Gamma-Linolenoylcarnitine [endoplasmic_reticulum] + 0.195369 prot_H7BX88 [cytoplasm] -> L-Carnitine [endoplasmic_reticulum] + Gamma-Linolenoyl Coenzyme A [endoplasmic_reticulum]
   Genes: Crat

90. HMR 2888 (reversible)
   L-Carnitine [endoplasmic_reticulum] + 8Z,11Z,14Z-Eicosatrienoylcarnitine [cytoplasm] + 3.88875 prot_Q3USA0 [cytoplasm] -> L-Carnitine [cytoplasm] + 8Z,11Z,14Z-Eicosatrienoylcarnitine [endoplasmic_reticulum]
   Genes: Slc22a5

91. HMR 2888
   L-Carnitine [cytoplasm] + 8Z,11Z,14Z-Eicosatrienoylcarnitine [endoplasmic_reticulum] + 3.88875 prot_Q3USA0 [cytoplasm] -> L-Carnitine [endoplasmic_reticulum] + 8Z,11Z,14Z-Eicosatrienoylcarnitine [cytoplasm]
   Genes: Slc22a5

92. Carnitine O-Acetyltransferase (reversible)
   L-Carnitine [endoplasmic_reticulum] + Dihomo-Gamma-Linolenyl Coenzyme A [endoplasmic_reticulum] + 0.195369 prot_H7BX88 [cytoplasm] -> Coenzyme A [endoplasmic_reticulum] + 8Z,11Z,14Z-Eicosatrienoylcarnitine [endoplasmic_reticulum]
   Genes: Crat

93. Carnitine O-Acetyltransferase
   Coenzyme A [endoplasmic_reticulum] + 8Z,11Z,14Z-Eicosatrienoylcarnitine [endoplasmic_reticulum] + 0.195369 prot_H7BX88 [cytoplasm] -> L-Carnitine [endoplasmic_reticulum] + Dihomo-Gamma-Linolenyl Coenzyme A [endoplasmic_reticulum]
   Genes: Crat

94. Active transport (reversible)
   L-Carnitine [endoplasmic_reticulum] -> L-Carnitine [cytoplasm]

95. Active transport
   L-Carnitine [cytoplasm] -> L-Carnitine [endoplasmic_reticulum]

96. Mitochondrial Carrier (MC) TCDB:2.A.29.8.3 (reversible)
   O-Acetylcarnitine [cytoplasm] + L-Carnitine [endoplasmic_reticulum] + 5.04003 prot_Q7TPW6 [cytoplasm] -> O-Acetylcarnitine [endoplasmic_reticulum] + L-Carnitine [cytoplasm]
   Genes: Slc25a20

97. Mitochondrial Carrier (MC) TCDB:2.A.29.8.3
   O-Acetylcarnitine [endoplasmic_reticulum] + L-Carnitine [cytoplasm] + 5.04003 prot_Q7TPW6 [cytoplasm] -> O-Acetylcarnitine [cytoplasm] + L-Carnitine [endoplasmic_reticulum]
   Genes: Slc25a20

98. Facilitated diffusion (reversible)
   L-Carnitine [endoplasmic_reticulum] + L-Palmitoylcarnitine [cytoplasm] -> L-Carnitine [cytoplasm] + L-Palmitoylcarnitine [endoplasmic_reticulum]

99. Facilitated diffusion
   L-Carnitine [cytoplasm] + L-Palmitoylcarnitine [endoplasmic_reticulum] -> L-Carnitine [endoplasmic_reticulum] + L-Palmitoylcarnitine [cytoplasm]

100. Utilized transport
   L-Carnitine [endoplasmic_reticulum] + Hexadecanoate (N-C16:0) [cytoplasm] -> L-Carnitine [cytoplasm] + Hexadecanoate (N-C16:0) [endoplasmic_reticulum]

101. Facilitated diffusion
   L-Carnitine [cytoplasm] + Palmitoleoyl-Carnitine [endoplasmic_reticulum] -> L-Carnitine [endoplasmic_reticulum] + Palmitoleoyl-Carnitine [cytoplasm]

102. Utilized transport
   L-Carnitine [endoplasmic_reticulum] + Octadecenoate (N-C18:1) [cytoplasm] -> L-Carnitine [cytoplasm] + Octadecenoate (N-C18:1) [endoplasmic_reticulum]

103. Facilitated diffusion
   L-Carnitine [cytoplasm] + Linoleyl Carnitine [endoplasmic_reticulum] -> L-Carnitine [endoplasmic_reticulum] + Linoleyl Carnitine [cytoplasm]

104. Utilized transport
   L-Carnitine [endoplasmic_reticulum] + Stearidonic Acid C18:4, N-3 [cytoplasm] -> L-Carnitine [cytoplasm] + Stearidonic Acid C18:4, N-3 [endoplasmic_reticulum]

105. Utilized transport (reversible)
   L-Carnitine [cytoplasm] + Hexadecanoate (N-C16:0) [endoplasmic_reticulum] -> L-Carnitine [endoplasmic_reticulum] + Hexadecanoate (N-C16:0) [cytoplasm]

106. Utilized transport
   L-Carnitine [endoplasmic_reticulum] + Linoleate [cytoplasm] -> L-Carnitine [cytoplasm] + Linoleate [endoplasmic_reticulum]

107. Utilized transport (reversible)
   L-Carnitine [cytoplasm] + Octadecenoate (N-C18:1) [endoplasmic_reticulum] -> L-Carnitine [endoplasmic_reticulum] + Octadecenoate (N-C18:1) [cytoplasm]

108. Utilized transport
   L-Carnitine [endoplasmic_reticulum] + Hexadecenoate (N-C16:1) [cytoplasm] -> L-Carnitine [cytoplasm] + Hexadecenoate (N-C16:1) [endoplasmic_reticulum]

109. Utilized transport (reversible)
   L-Carnitine [cytoplasm] + Stearidonic Acid C18:4, N-3 [endoplasmic_reticulum] -> L-Carnitine [endoplasmic_reticulum] + Stearidonic Acid C18:4, N-3 [cytoplasm]

110. Utilized transport (reversible)
   L-Carnitine [cytoplasm] + Linoleate [endoplasmic_reticulum] -> L-Carnitine [endoplasmic_reticulum] + Linoleate [cytoplasm]

111. Utilized transport
   L-Carnitine [cytoplasm] + Gamma-Linolenate [endoplasmic_reticulum] -> L-Carnitine [endoplasmic_reticulum] + Gamma-Linolenate [cytoplasm]

112. Utilized transport
   L-Carnitine [cytoplasm] + Alpha-Linolenate [endoplasmic_reticulum] -> L-Carnitine [endoplasmic_reticulum] + Alpha-Linolenate [cytoplasm]

113. Utilized transport (reversible)
   L-Carnitine [cytoplasm] + Hexadecenoate (N-C16:1) [endoplasmic_reticulum] -> L-Carnitine [endoplasmic_reticulum] + Hexadecenoate (N-C16:1) [cytoplasm]

114. Utilized transport
   L-Carnitine [cytoplasm] + Dihomo-Gamma-Linolenate [endoplasmic_reticulum] -> L-Carnitine [endoplasmic_reticulum] + Dihomo-Gamma-Linolenate [cytoplasm]

115. Transport of octadecenoyl coA into the enterocytes
   2 Octadecenoate (N-C18:1) [cytoplasm] + 0.515465 prot_P12710 [cytoplasm] -> 2 Octadecenoate (N-C18:1) [endoplasmic_reticulum]
   Genes: Fabp1

116. Transport of octadecenoyl coA into the enterocytes (reversible)
   2 Octadecenoate (N-C18:1) [endoplasmic_reticulum] + 0.515465 prot_P12710 [cytoplasm] -> 2 Octadecenoate (N-C18:1) [cytoplasm]
   Genes: Fabp1

117. Palmitate ER export
   Hexadecanoate (N-C16:0) [endoplasmic_reticulum] -> Hexadecanoate (N-C16:0) [cytoplasm]

118. Utilized transport (reversible)
   Dihomo-Gamma-Linolenyl Coenzyme A [endoplasmic_reticulum] -> Dihomo-Gamma-Linolenyl Coenzyme A [cytoplasm]

119. Utilized transport
   Dihomo-Gamma-Linolenyl Coenzyme A [cytoplasm] -> Dihomo-Gamma-Linolenyl Coenzyme A [endoplasmic_reticulum]

120. Utilized transport (reversible)
   Gamma-Linolenoyl Coenzyme A [endoplasmic_reticulum] -> Gamma-Linolenoyl Coenzyme A [cytoplasm]

121. Utilized transport
   Gamma-Linolenoyl Coenzyme A [cytoplasm] -> Gamma-Linolenoyl Coenzyme A [endoplasmic_reticulum]

122. Transport Reaction
   Hexadecanoate (N-C16:0) [lysosome] -> Hexadecanoate (N-C16:0) [endoplasmic_reticulum]

123. Postulated transport reaction
   N-Acetyl-D-Mannosamine [endoplasmic_reticulum] -> N-Acetyl-D-Mannosamine [extracellular]

124. Solute carrier family 27 (fatty acid transporter), member 5 TCDB:4.C.1.1.5 TCDB:4.C.1.1.8
   0.607563 prot_Q4LDG0 [cytoplasm] + Stearidonic Acid C18:4, N-3 [lysosome] -> Stearidonic Acid C18:4, N-3 [endoplasmic_reticulum]
   Genes: Slc27a5

125. Transport reaction
   3Alpha,7Alpha-Dihydroxy-5Beta-Cholestanate [cytoplasm] -> 3Alpha,7Alpha-Dihydroxy-5Beta-Cholestanate [endoplasmic_reticulum]

126. Transport reaction
   3Alpha,7Alpha,12Alpha-Trihydroxy-5Beta-Cholestanoate [cytoplasm] -> 3Alpha,7Alpha,12Alpha-Trihydroxy-5Beta-Cholestanoate [endoplasmic_reticulum]

127. Vesicular transport
   Hexadecenoate (N-C16:1) [lysosome] -> Hexadecenoate (N-C16:1) [endoplasmic_reticulum]

128. ATP-binding Cassette (ABC) TCDB:3.A.1.208.8
   Sulfotaurolithocholate [cytoplasm] + Adenosine Triphosphate [cytoplasm] + Water [cytoplasm] + 2.18714 prot_Q3UDM1 [cytoplasm] -> Sulfotaurolithocholate [extracellular] + Adenosine Diphosphate [cytoplasm] + Proton [cytoplasm] + Orthophosphate [cytoplasm]
   Genes: Abcc1

129. Utilized transport
   Sodium [cytoplasm] + Orthophosphate [cytoplasm] -> Sodium [endoplasmic_reticulum] + Orthophosphate [endoplasmic_reticulum]

130. Utilized transport (reversible)
   Sodium [endoplasmic_reticulum] + Orthophosphate [endoplasmic_reticulum] -> Sodium [cytoplasm] + Orthophosphate [cytoplasm]

131. Utilized transport
   Orthophosphate [endoplasmic_reticulum] + Diphosphate [cytoplasm] -> Orthophosphate [cytoplasm] + Diphosphate [endoplasmic_reticulum]

132. Utilized transport (reversible)
   Orthophosphate [cytoplasm] + Diphosphate [endoplasmic_reticulum] -> Orthophosphate [endoplasmic_reticulum] + Diphosphate [cytoplasm]

133. 11-deoxycortisol intracellular transport
   11-Deoxycortisol [cytoplasm] -> 11-Deoxycortisol [endoplasmic_reticulum]

134. 11-deoxycortisol intracellular transport (reversible)
   11-Deoxycortisol [endoplasmic_reticulum] -> 11-Deoxycortisol [cytoplasm]

135. 11-deoxycorticosterone intracellular transport
   11-Deoxycorticosterone [cytoplasm] -> 11-Deoxycorticosterone [endoplasmic_reticulum]

136. 11-deoxycorticosterone intracellular transport (reversible)
   11-Deoxycorticosterone [endoplasmic_reticulum] -> 11-Deoxycorticosterone [cytoplasm]

137. Glucuronidated compound transport
   5Alpha-Dihydrotestosterone Glucuronide [cytoplasm] -> 5Alpha-Dihydrotestosterone Glucuronide [endoplasmic_reticulum]

138. Glucuronidated compound transport (reversible)
   5Alpha-Dihydrotestosterone Glucuronide [endoplasmic_reticulum] -> 5Alpha-Dihydrotestosterone Glucuronide [cytoplasm]

139. 5 alpha dihydrotesterone intracellular transport
   17Beta-Hydroxy-5Alpha-Androstan-3-One [endoplasmic_reticulum] -> 17Beta-Hydroxy-5Alpha-Androstan-3-One [cytoplasm]

140. 5 alpha dihydrotesterone intracellular transport (reversible)
   17Beta-Hydroxy-5Alpha-Androstan-3-One [cytoplasm] -> 17Beta-Hydroxy-5Alpha-Androstan-3-One [endoplasmic_reticulum]

141. Hydroxylated testosterone transport
   6-Beta-Hydroxy Testosterone [cytoplasm] -> 6-Beta-Hydroxy Testosterone [endoplasmic_reticulum]

142. Hydroxylated testosterone transport (reversible)
   6-Beta-Hydroxy Testosterone [endoplasmic_reticulum] -> 6-Beta-Hydroxy Testosterone [cytoplasm]

143. Cholesterol precursor intracellular transport
   Cholesta-5,7-Dien-3Beta-Ol [endoplasmic_reticulum] -> Cholesta-5,7-Dien-3Beta-Ol [cytoplasm]

144. Cholesterol precursor intracellular transport (reversible)
   Cholesta-5,7-Dien-3Beta-Ol [cytoplasm] -> Cholesta-5,7-Dien-3Beta-Ol [endoplasmic_reticulum]

145. Acetaldehyde reversible transport (ER)
   Acetaldehyde [endoplasmic_reticulum] -> Acetaldehyde [cytoplasm]

146. Acetaldehyde reversible transport (ER) (reversible)
   Acetaldehyde [cytoplasm] -> Acetaldehyde [endoplasmic_reticulum]

147. Acetyl-coa transport
   Acetyl Coenzyme A [cytoplasm] + 48.8507 prot_Q3UWI3 [cytoplasm] -> Acetyl Coenzyme A [endoplasmic_reticulum]
   Genes: Slc33a1

148. Acetyl-coa transport (reversible)
   Acetyl Coenzyme A [endoplasmic_reticulum] + 48.8507 prot_Q3UWI3 [cytoplasm] -> Acetyl Coenzyme A [cytoplasm]
   Genes: Slc33a1

149. Glucuronidated compound transport
   3Alpha-Hydroxy-5Beta-Androstan-17-One 3-Glucosiduronic Acid [cytoplasm] -> 3Alpha-Hydroxy-5Beta-Androstan-17-One 3-Glucosiduronic Acid [endoplasmic_reticulum]

150. Glucuronidated compound transport (reversible)
   3Alpha-Hydroxy-5Beta-Androstan-17-One 3-Glucosiduronic Acid [endoplasmic_reticulum] -> 3Alpha-Hydroxy-5Beta-Androstan-17-One 3-Glucosiduronic Acid [cytoplasm]

151. Transport of 3Alpha-Hydroxy-5Beta-Androstan-17-One, Endoplasmatic Reticulum
   3Alpha-Hydroxy-5Beta-Androstan-17-One [endoplasmic_reticulum] + Adenosine Triphosphate [cytoplasm] + Water [cytoplasm] -> Adenosine Diphosphate [cytoplasm] + 3Alpha-Hydroxy-5Beta-Androstan-17-One [cytoplasm] + Proton [cytoplasm] + Orthophosphate [cytoplasm]

152. HMR 9177
   3Alpha-Hydroxy-5Beta-Androstan-17-One [cytoplasm] -> 3Alpha-Hydroxy-5Beta-Androstan-17-One [endoplasmic_reticulum]

153. HMR 9177 (reversible)
   3Alpha-Hydroxy-5Beta-Androstan-17-One [endoplasmic_reticulum] -> 3Alpha-Hydroxy-5Beta-Androstan-17-One [cytoplasm]

154. S-Adenosyl-L-homocysteine intracellular diffusion
   S-Adenosyl-L-Homocysteine [cytoplasm] -> S-Adenosyl-L-Homocysteine [endoplasmic_reticulum]

155. S-Adenosyl-L-homocysteine intracellular diffusion (reversible)
   S-Adenosyl-L-Homocysteine [endoplasmic_reticulum] -> S-Adenosyl-L-Homocysteine [cytoplasm]

156. S-Adenosyl-L-methionine intracellular diffusion
   S-Adenosyl-L-Methionine [cytoplasm] -> S-Adenosyl-L-Methionine [endoplasmic_reticulum]

157. S-Adenosyl-L-methionine intracellular diffusion (reversible)
   S-Adenosyl-L-Methionine [endoplasmic_reticulum] -> S-Adenosyl-L-Methionine [cytoplasm]

158. Glucuronidated compound transport (ER)
   Androsterone 3-Glucosiduronic Acid [cytoplasm] -> Androsterone 3-Glucosiduronic Acid [endoplasmic_reticulum]

159. Glucuronidated compound transport (ER) (reversible)
   Androsterone 3-Glucosiduronic Acid [endoplasmic_reticulum] -> Androsterone 3-Glucosiduronic Acid [cytoplasm]

160. Androsterone intracellular transport
   Androsterone [endoplasmic_reticulum] -> Androsterone [cytoplasm]

161. Androsterone intracellular transport (reversible)
   Androsterone [cytoplasm] -> Androsterone [endoplasmic_reticulum]

162. Glucuronidated compound transport
   Bis(Beta-Glucosyluronate)Bilirubin [cytoplasm] -> Bis(Beta-Glucosyluronate)Bilirubin [endoplasmic_reticulum]

163. Glucuronidated compound transport (reversible)
   Bis(Beta-Glucosyluronate)Bilirubin [endoplasmic_reticulum] -> Bis(Beta-Glucosyluronate)Bilirubin [cytoplasm]

164. Glucuronidated compound transport
   Mono(Glucosyluronic Acid)Bilirubin [cytoplasm] -> Mono(Glucosyluronic Acid)Bilirubin [endoplasmic_reticulum]

Subsystem: Transport, endoplasmic reticular